KBase model GCF_000092045.1: Ubiquinone and other terpenoid-quinone biosynthesis
Organism: Rhizobium etli CFN 42
15 reactions and 16 genes.
The model file names no subsystems; reactions are grouped by the subsystem or pathway that their identifiers have in BiGG, VMH, KEGG or MetaCyc, so a group may be only a fragment of its pathway.

reaction | equation | compartment | EC | gene rule | PMID
rxn00527_c0: L-Tyrosine:2-oxoglutarate aminotransferase | 2-Oxoglutarate + L-Tyrosine <=> L-Glutamate + p-hydroxyphenylpyruvate | cytosol | 2.6.1.1, 2.6.1.5, 2.6.1.57 | (RHE_RS27850 and RHE_RS30015 and RHE_RS09590 and RHE_RS06525 and RHE_RS11675 and RHE_RS15340 and RHE_RS23780) or (RHE_RS30550 and RHE_RS19480 and RHE_RS20505 and RHE_RS06810) | -
rxn01827_c0: 4-Hydroxyphenylpyruvate:oxygen oxidoreductase (hydroxylating,decarboxylating) | O2 + p-hydroxyphenylpyruvate <=> CO2 + Homogentisate | cytosol | 1.13.11.27 | RHE_RS08930 and RHE_RS23940 | -
rxn01258_c0: Chorismate hydroxymutase | Chorismate => Isochorismate | cytosol | 5.4.4.2, 5.4.99.6 | - | -
rxn00966_c0: chorismate pyruvate-lyase (4-hydroxybenzoate-forming) | Chorismate => Pyruvate + 4-Hydroxybenzoate | cytosol | 4.1.3.40 | - | -
rxn05034_c0: solanesyl-diphosphate:4-hydroxybenzoate nonaprenyltransferase | 4-Hydroxybenzoate + Solanesyl diphosphate <=> PPi + H+ + Nonaprenyl-4-hydroxybenzoate | cytosol | 2.5.1.39 | RHE_RS04505 | -
rxn03893_c0: all-trans-octaprenyl-diphosphate:4-hydroxybenzoate 3-octaprenyltransferase | 4-Hydroxybenzoate + Farnesylfarnesylgeraniol => PPi + H+ + 3-Octaprenyl-4-hydroxybenzoate | cytosol | 2.5.1.-, 2.5.1.39 | RHE_RS04505 | -
rxn03393_c0: 3-octaprenyl-4-hydroxybenzoate carboxy-lyase | H+ + 3-Octaprenyl-4-hydroxybenzoate => CO2 + 2-Octaprenylphenol | cytosol | 4.1.1.- | - | -
rxn03394_c0: rxn03394 | NADPH + O2 + H+ + 2-Octaprenylphenol => H2O + NADP + 2-Octaprenyl-6-hydroxyphenol | cytosol | 1.14.13.- | RHE_RS01785 | -
rxn03395_c0: S-adenosyl-L-methionine:3-(all-trans-octaprenyl)benzene-1,2-diol 2-O-methyltransferase | S-Adenosyl-L-methionine + 2-Octaprenyl-6-hydroxyphenol <=> S-Adenosyl-homocysteine + H+ + 2-Octaprenyl-6-methoxyphenol | cytosol | 2.1.1.222 | RHE_RS19215 | -
rxn11946_c0: 3-demethylubiquinone-9 3-o-methyltransferase | S-Adenosyl-L-methionine + 2-Octaprenyl-3-methyl-5-hydroxy-6-methoxy-1,4-benzoquinone <=> S-Adenosyl-homocysteine + H+ + Ubiquinone-8 | cytosol | 2.1.1.64 | RHE_RS19215 | -
rxn02832_c0: (1R,6R)-6-hydroxy-2-succinylcyclohexa-2,4-diene-1-carboxylate hydrolyase (2-succinylbenzoate-forming) | SHCHC => H2O + Succinylbenzoate | cytosol | 4.2.1.113 | - | -
rxn02831_c0: O-Succinylbenzoate:CoA ligase (AMP-forming) | ATP + CoA + Succinylbenzoate => PPi + AMP + H+ + Succinylbenzoyl-CoA | cytosol | 6.2.1.26 | - | -
rxn02898_c0: O-Succinylbenzoyl-CoA 1,4-dihydroxy-2-naphthoate-lyase | Succinylbenzoyl-CoA => CoA + 1-4-Dihydroxy-2-naphthoate | cytosol | 4.1.3.36 | - | -
rxn03397_c0 | S-Adenosyl-L-methionine + 2-Octaprenyl-6-methoxy-1,4-benzoquinone => S-Adenosyl-homocysteine + H+ + 2-Octaprenyl-3-methyl-6-methoxy-1,4-benzoquinone | cytosol | 2.1.1.201 | - | -
rxn04139_c0: 2-Octaprenyl-3-methyl-6-methoxy-1,4-benzoquinone ,NADPH2:oxygen oxidoreductase | NADPH + O2 + H+ + 2-Octaprenyl-3-methyl-6-methoxy-1,4-benzoquinone => H2O + NADP + 2-Octaprenyl-3-methyl-5-hydroxy-6-methoxy-1,4-benzoquinone | cytosol | 1.14.13.- | - | -

Genes: RHE_RS19215, RHE_RS04505, RHE_RS27850, RHE_RS30015, RHE_RS09590, RHE_RS06525, RHE_RS11675, RHE_RS15340, RHE_RS23780, RHE_RS30550, RHE_RS19480, RHE_RS20505, RHE_RS06810, RHE_RS08930, RHE_RS23940, RHE_RS01785